Path2Models BMID000000141262: Retinol metabolism
Organism: Zymomonas mobilis subsp. mobilis (strain ATCC 31821 / ZM4 / CP4)
2 reactions and 2 genes.
The model assigns no subsystems; reactions are grouped by the KEGG pathway of their KEGG reaction, so a group may be only a fragment of its pathway. Arrows are two-way because the pipeline did not curate directions.

reaction | equation | compartment | EC | gene rule | PMID
MNXR4592_i: retinol:NAD+ oxidoreductase | H(+) + NADH(2-) + retinal ⇌ all-trans-retinol + NAD(+) | intracellular | 1.1.1.1, 1.1.1.105 | ZMO1236 or ZMO1722 | -
MNXR4593_i: retinol: NADP+ oxidoreductase | H(+) + retinal + NADPH ⇌ all-trans-retinol + NADP(+) | intracellular | 1.1.1.-, 1.1.1.105, 1.1.1.300 | ZMO1236 or ZMO1722 | -

Genes: ZMO1236, ZMO1722